SRR9205627.asm1 (Gibbons-Lab/2021_microbiome_course_data): Xylan Metabolism
Organism: an organism or community that the file does not name
4 reactions and 2 genes.
The model file names no subsystems; reactions are grouped by the subsystem or pathway that their identifiers have in BiGG, VMH, KEGG or MetaCyc, so a group may be only a fragment of its pathway.

1. Alpha-glucuronidase, de-branching xylan
   H2O + Xylan (4 backbone units, 1 glcur side chain) <=> D-Glucuronate + Xylotetraose  (cytosol)

2. Exo-xylosidase
   3 H2O + Xylotetraose <=> 4 D-Xylose  (cytosol)
   Genes: k141_100_47 or k141_106_25

3. Exo-xylosidase
   2 H2O + Xylotriose <=> 3 D-Xylose  (cytosol)
   Genes: k141_100_47 or k141_106_25

4. Exo-xylosidase
   H2O + Xylobiose <=> 2 D-Xylose  (cytosol)
   Genes: k141_100_47 or k141_106_25

Genes: k141_100_47, k141_106_25